Glycerophospholipid metabolism in Bacillus thuringiensis IBL 200 (part 2 of 2)
Subsystem of AGORA2 Bacillus thuringiensis IBL 200, a genome-scale metabolic model of Bacillus thuringiensis IBL 200, version 2.01. It holds 192 reactions and 40 genes.

97. anteisoheptadecanoyl-phosphatidylserine decarboxylase (PSDAI17), EC 4.1.1.65
   H+ + Phosphatidylserine (14-methyl-hexadecanoyl, anteiso-C17) → CO2 + Phosphatidylethanolamine (14-methyl-hexadecanoyl, anteiso-C17)  (cytosol)
   Genes: BTHUR0013_RS21110

98. anteisoheptadecanoyl-phosphatidic acid phosphatase (PAAI17P), EC 3.1.3.4
   H2O + 1,2-dianteisoheptadecanoyl-sn-glycerol 3-phosphate (14-methyl-hexadecanoyl, anteiso-C17) → 1,2-Dianteisoheptadecanoyl-sn-glycerol + phosphate  (cytosol)

99. anteisoheptadecanoyl-UDP-glucosyltransferase (monoglucosyl) (AIHDUDPMG)
   1,2-Dianteisoheptadecanoyl-sn-glycerol + UDPglucose ⇌ H+ + Monoglucosyl-1,2 dianteisoheptadecanoylglycerol + UDP  (cytosol)
   Genes: BTHUR0013_RS02260

100. anteisoheptadecanoyl-UDP-glucosyltransferase (diglucosyl) (AIHDUPDG)
   Monoglucosyl-1,2 dianteisoheptadecanoylglycerol + UDPglucose ⇌ Diglucosyl-1,2 dianteisoheptadecanoylglycerol + H+ + UDP  (cytosol)
   Genes: BTHUR0013_RS02260

101. anteisoheptadecanoyl-Diacylglycerol kinase (IAHDGK), EC 2.7.1.107
   1,2-Dianteisoheptadecanoyl-sn-glycerol + ATP → ADP + H+ + 1,2-dianteisoheptadecanoyl-sn-glycerol 3-phosphate (14-methyl-hexadecanoyl, anteiso-C17)  (cytosol)
   Genes: BTHUR0013_RS20155

102. isotetradecanoyl-glycerol-3-phosphate O-acyltransferase (G3PATI14), EC 2.3.1.15
   Glycerol 3-phosphate + H+ + fa1coa,Iso-C14:0 CoA Isotetradecanoyl-CoA → 1-isotetradecanoyl-sn-glycerol 3-phosphate (12-methyl-tridecanoyl, iso-C14) + CoA  (cytosol)
   Genes: BTHUR0013_RS17520 and BTHUR0013_RS18635

103. isotetradecanoyl-1-acylglycerol-3-phosphate O-acyltransferase (ACOAAGPATI14), EC 2.3.1.51
   1-isotetradecanoyl-sn-glycerol 3-phosphate (12-methyl-tridecanoyl, iso-C14) + fa1coa,Iso-C14:0 CoA Isotetradecanoyl-CoA → CoA + H+ + 1,2-diisotetradecanoyl-sn-glycerol 3-phosphate (12-methyl-tridecanoyl, iso-C14)  (cytosol)
   Genes: BTHUR0013_RS00975 or BTHUR0013_RS10590

104. isotetradecanoyl-phosphatidate cytidylyltransferase (DASYNI14), EC 2.7.7.41
   CTP + H+ + 1,2-diisotetradecanoyl-sn-glycerol 3-phosphate (12-methyl-tridecanoyl, iso-C14) → CDP-1,2-diisotetradecanoylglycerol (12-methyl-tridecanoyl, iso-C14) + Diphosphate  (cytosol)
   Genes: BTHUR0013_RS18790

105. isotetradecanoyl-CDPdiacylglycerolsn-glycerol-3-phosphate 3-phosphatidyltransferase (PGSAI14), EC 2.7.8.5
   CDP-1,2-diisotetradecanoylglycerol (12-methyl-tridecanoyl, iso-C14) + Glycerol 3-phosphate → CMP + H+ + Phosphatidylglycerophosphate (12-methyltridecanoyl, iso-C14)  (cytosol)
   Genes: BTHUR0013_RS18990

106. isotetradecanoyl-Phosphatidylglycerophosphate phosphohydrolase (PGPPI14), EC 3.1.3.27
   H2O + Phosphatidylglycerophosphate (12-methyltridecanoyl, iso-C14) → Phosphatidylglycerol (12-methyltridecanoyl, iso-C14) + phosphate  (cytosol)
   Genes: BTHUR0013_RS06005 or BTHUR0013_RS11055 or BTHUR0013_RS23245

107. isotetradecanoyl-CDPdiacylglycerol-serine O-phosphatidyltransferase (PSSAI14), EC 2.7.8.8
   CDP-1,2-diisotetradecanoylglycerol (12-methyl-tridecanoyl, iso-C14) + L-serine → CMP + H+ + Phosphatidylserine (12-methyl-tridecanoyl, iso-C14)  (cytosol)
   Genes: BTHUR0013_RS04500 or BTHUR0013_RS06625

108. isotetradecanoyl-phosphatidylserine decarboxylase (PSDI14), EC 4.1.1.65
   H+ + Phosphatidylserine (12-methyl-tridecanoyl, iso-C14) → CO2 + Phosphatidylethanolamine (12-methyl-tridecanoyl, iso-C14)  (cytosol)
   Genes: BTHUR0013_RS21110

109. isopentadecanoyl-glycerol-3-phosphate O-acyltransferase (G3PATI15), EC 2.3.1.15
   Glycerol 3-phosphate + H+ + fa3coa,Iso-C15:0 CoA Isopentadecanoyl-CoA → 1-isopentadecanoyl-sn-glycerol 3-phosphate (13-methyl-tetradecanoyl, iso-C15) + CoA  (cytosol)
   Genes: BTHUR0013_RS18635 and BTHUR0013_RS17520

110. isopentadecanoyl-1-acylglycerol-3-phosphate O-acyltransferase (ACOAAGPATI15), EC 2.3.1.51
   1-isopentadecanoyl-sn-glycerol 3-phosphate (13-methyl-tetradecanoyl, iso-C15) + fa3coa,Iso-C15:0 CoA Isopentadecanoyl-CoA → CoA + H+ + 1,2-diisopentadecanoyl-sn-glycerol 3-phosphate (13-methyl-tetradecanoyl, iso-C15)  (cytosol)
   Genes: BTHUR0013_RS00975 or BTHUR0013_RS10590

111. isopentadecanoyl-phosphatidate cytidylyltransferase (DASYNI15), EC 2.7.7.41
   CTP + H+ + 1,2-diisopentadecanoyl-sn-glycerol 3-phosphate (13-methyl-tetradecanoyl, iso-C15) → CDP-1,2-diisopentadecanoylglycerol (13-methyl-tetradecanoyl, iso-C15) + Diphosphate  (cytosol)
   Genes: BTHUR0013_RS18790

112. isopentadecanoyl-CDPdiacylglycerolsn-glycerol-3-phosphate 3-phosphatidyltransferase (PGSAI15), EC 2.7.8.5
   CDP-1,2-diisopentadecanoylglycerol (13-methyl-tetradecanoyl, iso-C15) + Glycerol 3-phosphate → CMP + H+ + Phosphatidylglycerophosphate (13-methyltetradecanoyl, iso-C15)  (cytosol)
   Genes: BTHUR0013_RS18990

113. isopentadecanoyl-Phosphatidylglycerophosphate phosphohydrolase (PGPPI15), EC 3.1.3.27
   H2O + Phosphatidylglycerophosphate (13-methyltetradecanoyl, iso-C15) → Phosphatidylglycerol (13-methyltetradecanoyl, iso-C15) + phosphate  (cytosol)
   Genes: BTHUR0013_RS23245 or BTHUR0013_RS11055 or BTHUR0013_RS06005

114. isopentadecanoyl-CDPdiacylglycerol-serine O-phosphatidyltransferase (PSSAI15), EC 2.7.8.8
   CDP-1,2-diisopentadecanoylglycerol (13-methyl-tetradecanoyl, iso-C15) + L-serine → CMP + H+ + Phosphatidylserine (13-methyl-tetradecanoyl, iso-C15)  (cytosol)
   Genes: BTHUR0013_RS04500 or BTHUR0013_RS06625

115. isopentadecanoyl-phosphatidylserine decarboxylase (PSDI15), EC 4.1.1.65
   H+ + Phosphatidylserine (13-methyl-tetradecanoyl, iso-C15) → CO2 + Phosphatidylethanolamine (13-methyl-tetradecanoyl, iso-C15)  (cytosol)
   Genes: BTHUR0013_RS21110

116. isohexadecanoyl-glycerol-3-phosphate O-acyltransferase (G3PATI16), EC 2.3.1.15
   Glycerol 3-phosphate + H+ + fa6coa,Iso-C16:0 CoA Isohexadecanoyl-CoA → 1-isohexadecanoyl-sn-glycerol 3-phosphate (14-methyl-pentadecanoyl, iso-C16) + CoA  (cytosol)
   Genes: BTHUR0013_RS18635 and BTHUR0013_RS17520

117. isohexadecanoyl-1-acylglycerol-3-phosphate O-acyltransferase (ACOAAGPATI16), EC 2.3.1.51
   1-isohexadecanoyl-sn-glycerol 3-phosphate (14-methyl-pentadecanoyl, iso-C16) + fa6coa,Iso-C16:0 CoA Isohexadecanoyl-CoA → CoA + H+ + 1,2-diisohexadecanoyl-sn-glycerol 3-phosphate (14-methyl-pentadecanoyl, iso-C16)  (cytosol)
   Genes: BTHUR0013_RS00975 or BTHUR0013_RS10590

118. isohexadecanoyl-phosphatidate cytidylyltransferase (DASYNI16), EC 2.7.7.41
   CTP + H+ + 1,2-diisohexadecanoyl-sn-glycerol 3-phosphate (14-methyl-pentadecanoyl, iso-C16) → CDP-1,2-diisohexadecanoylglycerol (14-methyl-pentadecanoyl, iso-C16) + Diphosphate  (cytosol)
   Genes: BTHUR0013_RS18790

119. isohexadecanoyl-CDPdiacylglycerolsn-glycerol-3-phosphate 3-phosphatidyltransferase (PGSAI16), EC 2.7.8.5
   CDP-1,2-diisohexadecanoylglycerol (14-methyl-pentadecanoyl, iso-C16) + Glycerol 3-phosphate → CMP + H+ + Phosphatidylglycerophosphate (14-methylpentadecanoyl, iso-C16)  (cytosol)
   Genes: BTHUR0013_RS18990

120. isohexadecanoyl-Phosphatidylglycerophosphate phosphohydrolase (PGPPI16), EC 3.1.3.27
   H2O + Phosphatidylglycerophosphate (14-methylpentadecanoyl, iso-C16) → Phosphatidylglycerol (14-methylpentadecanoyl, iso-C16) + phosphate  (cytosol)
   Genes: BTHUR0013_RS06005 or BTHUR0013_RS11055 or BTHUR0013_RS23245

121. isohexadecanoyl-CDPdiacylglycerol-serine O-phosphatidyltransferase (PSSAI16), EC 2.7.8.8
   CDP-1,2-diisohexadecanoylglycerol (14-methyl-pentadecanoyl, iso-C16) + L-serine → CMP + H+ + Phosphatidylserine (14-methyl-pentadecanoyl, iso-C16)  (cytosol)
   Genes: BTHUR0013_RS04500 or BTHUR0013_RS06625

122. isohexadecanoyl-phosphatidylserine decarboxylase (PSDI16), EC 4.1.1.65
   H+ + Phosphatidylserine (14-methyl-pentadecanoyl, iso-C16) → CO2 + Phosphatidylethanolamine (14-methyl-pentadecanoyl, iso-C16)  (cytosol)
   Genes: BTHUR0013_RS21110

123. isoheptadecanoyl-glycerol-3-phosphate O-acyltransferase (G3PATI17), EC 2.3.1.15
   Glycerol 3-phosphate + fa11coa, Iso-C17:0 CoA Isoheptadecanoyl-CoA → 1-isoheptadecanoyl-sn-glycerol 3-phosphate (15-methyl-hexadecanoyl, iso-C17) + CoA  (cytosol)
   Genes: BTHUR0013_RS18635 and BTHUR0013_RS17520

124. isoheptadecanoyl-1-acylglycerol-3-phosphate O-acyltransferase (ACOAAGPATI17), EC 2.3.1.51
   1-isoheptadecanoyl-sn-glycerol 3-phosphate (15-methyl-hexadecanoyl, iso-C17) + fa11coa, Iso-C17:0 CoA Isoheptadecanoyl-CoA → CoA + 1,2-diisoheptadecanoyl-sn-glycerol 3-phosphate (15-methyl-hexadecanoyl, iso-C17)  (cytosol)
   Genes: BTHUR0013_RS10590 or BTHUR0013_RS00975

125. isoheptadecanoyl-phosphatidate cytidylyltransferase (DASYNI17), EC 2.7.7.41
   CTP + H+ + 1,2-diisoheptadecanoyl-sn-glycerol 3-phosphate (15-methyl-hexadecanoyl, iso-C17) → CDP-1,2-diisoheptadecanoylglycerol (15-methyl-hexadecanoyl, iso-C17) + Diphosphate  (cytosol)
   Genes: BTHUR0013_RS18790

126. isoheptadecanoyl-CDPdiacylglycerolsn-glycerol-3-phosphate 3-phosphatidyltransferase (PGSAI17), EC 2.7.8.5
   CDP-1,2-diisoheptadecanoylglycerol (15-methyl-hexadecanoyl, iso-C17) + Glycerol 3-phosphate → CMP + H+ + Phosphatidylglycerophosphate (15-methyl-hexadecanoyl, iso-C17)  (cytosol)
   Genes: BTHUR0013_RS18990

127. isoheptadecanoyl-Phosphatidylglycerophosphate phosphohydrolase (PGPPI17), EC 3.1.3.27
   H2O + Phosphatidylglycerophosphate (15-methyl-hexadecanoyl, iso-C17) → Phosphatidylglycerol (15-methyl-hexadecanoyl, iso-C17) + phosphate  (cytosol)
   Genes: BTHUR0013_RS06005 or BTHUR0013_RS23245 or BTHUR0013_RS11055

128. isoheptadecanoyl-CDPdiacylglycerol-serine O-phosphatidyltransferase (PSSAI17), EC 2.7.8.8
   CDP-1,2-diisoheptadecanoylglycerol (15-methyl-hexadecanoyl, iso-C17) + L-serine → CMP + H+ + Phosphatidylserine (15-methyl-hexadecanoyl, iso-C17)  (cytosol)
   Genes: BTHUR0013_RS04500 or BTHUR0013_RS06625

129. isoheptadecanoyl-phosphatidylserine decarboxylase (PSDI17), EC 4.1.1.65
   H+ + Phosphatidylserine (15-methyl-hexadecanoyl, iso-C17) → CO2 + Phosphatidylethanolamine (15-methyl-hexadecanoyl, iso-C17)  (cytosol)
   Genes: BTHUR0013_RS21110

130. isoheptadecanoyl-phosphatidic acid phosphatase (PAI17P), EC 3.1.3.4
   H2O + 1,2-diisoheptadecanoyl-sn-glycerol 3-phosphate (15-methyl-hexadecanoyl, iso-C17) → 1,2-Diisoheptadecanoyl-sn-glycerol + phosphate  (cytosol)

131. isoheptadecanoyl-Diacylglycerol kinase (IHDGK), EC 2.7.1.107
   1,2-Diisoheptadecanoyl-sn-glycerol + ATP → ADP + H+ + 1,2-diisoheptadecanoyl-sn-glycerol 3-phosphate (15-methyl-hexadecanoyl, iso-C17)  (cytosol)
   Genes: BTHUR0013_RS20155

132. glycerol-3-phosphate cytidylyltransferase (G3PCT), EC 2.7.7.39
   CTP + Glycerol 3-phosphate + H+ → CDPglycerol + Diphosphate  (cytosol)

133. glycerol-3-phosphate dehydrogenase (NADP) (G3PD2), EC 1.1.1.94
   Glycerol 3-phosphate + NADP+ → Dihydroxyacetone phosphate + H+ + NADPH  (cytosol)
   Genes: BTHUR0013_RS07060

134. glycerol-3-phosphate dehydrogenase (ubiquinone-8) (G3PD5), EC 1.1.99.5
   Glycerol 3-phosphate + Ubiquinone-8 → Dihydroxyacetone phosphate + Ubiquinol-8  (cytosol)
   Genes: BTHUR0013_RS04820

135. glycerol-3-phosphate dehydrogenase (menaquinone-8) (G3PD6), EC 1.1.99.5
   Glycerol 3-phosphate + Menaquinone 8 → Dihydroxyacetone phosphate + Menaquinol 8  (cytosol)
   Genes: BTHUR0013_RS04820

136. glycerol-3-phosphate dehydrogenase (demethylmenaquinone-8) (G3PD7), EC 1.1.99.5
   2-Demethylmenaquinone 8 + Glycerol 3-phosphate → 2-Demethylmenaquinol 8 + Dihydroxyacetone phosphate  (cytosol)
   Genes: BTHUR0013_RS04820

137. glycerol 3 phosphate dehydrogenase FAD irreversible (G3PD8i)
   FAD + Glycerol 3-phosphate → Dihydroxyacetone phosphate + FADH2  (cytosol)
   Genes: BTHUR0013_RS04820

138. Phosphatidylserine syntase (n-C14:0) (PSSA140), EC 2.7.8.8
   CDP-1,2-ditetradecanoylglycerol + L-serine → CMP + H+ + phosphatidylserine (ditetradecanoyl, n-C14:0)  (cytosol)
   Genes: BTHUR0013_RS04500 or BTHUR0013_RS06625

139. Phosphatidylserine decarboxylase (n-C14:0) (PSD140), EC 4.1.1.65
   H+ + phosphatidylserine (ditetradecanoyl, n-C14:0) → CO2 + phosphatidylethanolamine (ditetradecanoyl, n-C14:0)  (cytosol)
   Genes: BTHUR0013_RS21110

140. anteisopentadecanoyl-UDP-glucosyltransferase (monoglucosyl) (AIPDUDPMG)
   1,2-Dianteisopentadecanoyl-sn-glycerol + UDPglucose ⇌ H+ + Monoglucosyl-1,2 dianteisopentadecanoylglycerol + UDP  (cytosol)
   Genes: BTHUR0013_RS02260

141. anteisopentadecanoyl-UDP-glucosyltransferase (diglucosyl) (AIPDUDPG)
   Monoglucosyl-1,2 dianteisopentadecanoylglycerol + UDPglucose ⇌ Diglucosyl-1,2 dianteisopentadecanoylglycerol + H+ + UDP  (cytosol)
   Genes: BTHUR0013_RS02260

142. apolipoprotein N acyl transferase (APAT), EC 2.3.1.-
   Acetyl-CoA + H2O + 2,3,4,5-Tetrahydrodipicolinate ⇌ N Acetyl L 2 amino 6 oxopimelate + CoA  (cytosol)
   Genes: 527019.3.5347.peg

143. 6-carboxyhexanoate-CoA ligase (CHCOAL), EC 6.2.1.14
   ATP + CoA + Pimelate → AMP + Pimeloyl-CoA + Diphosphate  (cytosol)

144. diacylglycerol kinase (n-C12:0) (DAGK120), EC 2.7.1.107
   1,2-Diacyl-sn-glycerol (didodecanoyl, n-C12:0) + ATP → ADP + H+ + 1,2-didodecanoyl-sn-glycerol 3-phosphate  (cytosol)
   Genes: BTHUR0013_RS20155

145. diacylglycerol kinase (n-C14:0) (DAGK140), EC 2.7.1.107
   1,2-Diacyl-sn-glycerol (ditetradecanoyl, n-C14:0) + ATP → ADP + H+ + 1,2-ditetradecanoyl-sn-glycerol 3-phosphate  (cytosol)
   Genes: BTHUR0013_RS20155

146. diacylglycerol kinase (n-C14:1) (DAGK141), EC 2.7.1.107
   1,2-Diacyl-sn-glycerol (ditetradec-7-enoyl, n-C14:1) + ATP → ADP + H+ + 1,2-ditetradec-7-enoyl-sn-glycerol 3-phosphate  (cytosol)
   Genes: BTHUR0013_RS20155

147. diacylglycerol kinase (n-C16:0) (DAGK160), EC 2.7.1.107
   1,2-Diacyl-sn-glycerol (dihexadecanoyl, n-C16:0) + ATP → ADP + H+ + 1,2-dihexadecanoyl-sn-glycerol 3-phosphate  (cytosol)
   Genes: BTHUR0013_RS20155

148. diacylglycerol kinase (n-C16:1) (DAGK161), EC 2.7.1.107
   1,2-Diacyl-sn-glycerol (dihexadec-9-enoyl, n-C16:1) + ATP → ADP + H+ + 1,2-dihexadec-9-enoyl-sn-glycerol 3-phosphate  (cytosol)
   Genes: BTHUR0013_RS20155

149. diacylglycerol kinase (n-C18:0) (DAGK180), EC 2.7.1.107
   1,2-Diacyl-sn-glycerol (dioctadecanoyl, n-C18:0) + ATP → ADP + H+ + 1,2-dioctadecanoyl-sn-glycerol 3-phosphate  (cytosol)
   Genes: BTHUR0013_RS20155

150. diacylglycerol kinase (n-C18:1) (DAGK181), EC 2.7.1.107
   1,2-Diacyl-sn-glycerol (dioctadec-11-enoyl, n-C18:1) + ATP → ADP + H+ + 1,2-dioctadec-11-enoyl-sn-glycerol 3-phosphate  (cytosol)
   Genes: BTHUR0013_RS20155

151. Glycerophosphodiester Phosphodiesterase (Glycerophosphocholine) (GPDDA1), EC 3.1.4.2, 3.1.4.46
   sn-Glycero-3-phosphocholine + H2O → Choline + Glycerol 3-phosphate + H+  (cytosol)
   Genes: (BTHUR0013_RS02950 or BTHUR0013_RS20805 or BTHUR0013_RS26405 or BTHUR0013_RS27050) or (BTHUR0013_RS16595 or BTHUR0013_RS12650)

152. anteisopentadecanoyl-Diacylglycerol kinase (IAPDGK), EC 2.7.1.107
   1,2-Dianteisopentadecanoyl-sn-glycerol + ATP → ADP + H+ + 1,2-dianteisopentadecanoyl-sn-glycerol 3-phosphate (12-methyl-tetradecanoyl, anteiso-C15)  (cytosol)
   Genes: BTHUR0013_RS20155

153. isohexadecanoyl-Diacylglycerol kinase (IHXDGK), EC 2.7.1.107
   1,2-Diisohexadecanoyl-sn-glycerol + ATP → ADP + H+ + 1,2-diisohexadecanoyl-sn-glycerol 3-phosphate (14-methyl-pentadecanoyl, iso-C16)  (cytosol)
   Genes: BTHUR0013_RS20155

154. isopentadecanoyl-Diacylglycerol kinase (IPDGK), EC 2.7.1.107
   1,2-Diisopentadecanoyl-sn-glycerol + ATP → ADP + H+ + 1,2-diisopentadecanoyl-sn-glycerol 3-phosphate (13-methyl-tetradecanoyl, iso-C15)  (cytosol)
   Genes: BTHUR0013_RS20155

155. isotetradecanoyl-Diacylglycerol kinase (ITDGK), EC 2.7.1.107
   1,2-Diisotetradecanoyl-sn-glycerol + ATP → ADP + H+ + 1,2-diisotetradecanoyl-sn-glycerol 3-phosphate (12-methyl-tridecanoyl, iso-C14)  (cytosol)
   Genes: BTHUR0013_RS20155

156. Lysophospholipase L1 (2-acylglycerophosphoethanolamine, n-C12:0) (LPLIPAL1E120), EC 3.1.1.5
   1-Acyl-sn-glycero-3-phosphoethanolamine (n-C12:0) + H2O → laurate + sn-Glycero-3-phosphoethanolamine + H+  (cytosol)
   Genes: BTHUR0013_RS08785 or BTHUR0013_RS23255

157. Glycerophosphodiester phosphodiesterase (Glycerophosphoethanolamine) (GPDDA2), EC 3.1.4.46
   sn-Glycero-3-phosphoethanolamine + H2O → Ethanolamine + Glycerol 3-phosphate + H+  (cytosol)
   Genes: (BTHUR0013_RS27050 or BTHUR0013_RS26405 or BTHUR0013_RS20805 or BTHUR0013_RS02950) or (BTHUR0013_RS12650 or BTHUR0013_RS16595)

158. Lysophospholipase L1 (2-acylglycerophosphoethanolamine, n-C14:0) (LPLIPAL1E140), EC 3.1.1.5
   1-Acyl-sn-glycero-3-phosphoethanolamine (n-C14:0) + H2O → sn-Glycero-3-phosphoethanolamine + H+ + tetradecanoate (n-C14:0)  (cytosol)
   Genes: BTHUR0013_RS23255 or BTHUR0013_RS08785

159. Lysophospholipase L1 (2-acylglycerophosphoethanolamine, n-C14:1) (LPLIPAL1E141), EC 3.1.1.5
   1-Acyl-sn-glycero-3-phosphoethanolamine (n-C14:1) + H2O → sn-Glycero-3-phosphoethanolamine + H+ + tetradecenoate (n-C14:1)  (cytosol)
   Genes: BTHUR0013_RS23255 or BTHUR0013_RS08785

160. Lysophospholipase L1 (2-acylglycerophosphoethanolamine, n-C16:0) (LPLIPAL1E160), EC 3.1.1.5
   1-Acyl-sn-glycero-3-phosphoethanolamine (n-C16:0) + H2O → sn-Glycero-3-phosphoethanolamine + H+ + Hexadecanoate (n-C16:0)  (cytosol)
   Genes: BTHUR0013_RS23255 or BTHUR0013_RS08785

161. Lysophospholipase L1 (2-acylglycerophosphoethanolamine, n-C16:1) (LPLIPAL1E161), EC 3.1.1.5
   1-Acyl-sn-glycero-3-phosphoethanolamine (n-C16:1) + H2O → sn-Glycero-3-phosphoethanolamine + H+ + Hexadecenoate (n-C16:1)  (cytosol)
   Genes: BTHUR0013_RS23255 or BTHUR0013_RS08785

162. Lysophospholipase L1 (2-acylglycerophosphoethanolamine, n-C18:0) (LPLIPAL1E180), EC 3.1.1.5
   1-Acyl-sn-glycero-3-phosphoethanolamine (n-C18:0) + H2O → sn-Glycero-3-phosphoethanolamine + H+ + octadecanoate (n-C18:0)  (cytosol)
   Genes: BTHUR0013_RS23255 or BTHUR0013_RS08785

163. Lysophospholipase L1 (2-acylglycerophosphoethanolamine, n-C18:1) (LPLIPAL1E181), EC 3.1.1.5
   1-Acyl-sn-glycero-3-phosphoethanolamine (n-C18:1) + H2O → sn-Glycero-3-phosphoethanolamine + H+ + octadecenoate (n-C18:1)  (cytosol)
   Genes: BTHUR0013_RS23255 or BTHUR0013_RS08785

164. Lysophospholipase L1 (2-acylglycerophosphoglycerol, n-C12:0) (LPLIPAL1G120), EC 3.1.1.5
   1-Acyl-sn-glycero-3-phosphoglycerol (n-C12:0) + H2O → laurate + Glycerophosphoglycerol + H+  (cytosol)
   Genes: BTHUR0013_RS23255 or BTHUR0013_RS08785

165. Glycerophosphodiester phosphodiesterase (Glycerophosphoglycerol) (GPDDA4), EC 3.1.4.46
   Glycerophosphoglycerol + H2O → Glycerol 3-phosphate + Glycerol + H+  (cytosol)
   Genes: (BTHUR0013_RS02950 or BTHUR0013_RS20805 or BTHUR0013_RS26405 or BTHUR0013_RS27050) or (BTHUR0013_RS12650 or BTHUR0013_RS16595)

166. Lysophospholipase L1 (2-acylglycerophosphoglycerol, n-C14:0) (LPLIPAL1G140), EC 3.1.1.5
   1-Acyl-sn-glycero-3-phosphoglycerol (n-C14:0) + H2O → Glycerophosphoglycerol + H+ + tetradecanoate (n-C14:0)  (cytosol)
   Genes: BTHUR0013_RS08785 or BTHUR0013_RS23255

167. Lysophospholipase L1 (2-acylglycerophosphoglycerol, n-C14:1) (LPLIPAL1G141), EC 3.1.1.5
   1-Acyl-sn-glycero-3-phosphoglycerol (n-C14:1) + H2O → Glycerophosphoglycerol + H+ + tetradecenoate (n-C14:1)  (cytosol)
   Genes: BTHUR0013_RS23255 or BTHUR0013_RS08785

168. Lysophospholipase L1 (2-acylglycerophosphoglycerol, n-C16:0) (LPLIPAL1G160), EC 3.1.1.5
   1-Acyl-sn-glycero-3-phosphoglycerol (n-C16:0) + H2O → Glycerophosphoglycerol + H+ + Hexadecanoate (n-C16:0)  (cytosol)
   Genes: BTHUR0013_RS08785 or BTHUR0013_RS23255

169. Lysophospholipase L1 (2-acylglycerophosphoglycerol, n-C16:1) (LPLIPAL1G161), EC 3.1.1.5
   1-Acyl-sn-glycero-3-phosphoglycerol (n-C16:1) + H2O → Glycerophosphoglycerol + H+ + Hexadecenoate (n-C16:1)  (cytosol)
   Genes: BTHUR0013_RS23255 or BTHUR0013_RS08785

170. Lysophospholipase L1 (2-acylglycerophosphoglycerol, n-C18:0) (LPLIPAL1G180), EC 3.1.1.5
   1-Acyl-sn-glycero-3-phosphoglycerol (n-C18:0) + H2O → Glycerophosphoglycerol + H+ + octadecanoate (n-C18:0)  (cytosol)
   Genes: BTHUR0013_RS08785 or BTHUR0013_RS23255

171. Lysophospholipase L1 (2-acylglycerophosphoglycerol, n-C18:1) (LPLIPAL1G181), EC 3.1.1.5
   1-Acyl-sn-glycero-3-phosphoglycerol (n-C18:1) + H2O → Glycerophosphoglycerol + H+ + octadecenoate (n-C18:1)  (cytosol)
   Genes: BTHUR0013_RS23255 or BTHUR0013_RS08785

172. Lysophospholipase L2 (2-acylglycerophosphotidate, n-C12:0) (LPLIPAL2A120), EC 3.1.1.5
   2-dodecanoyl-sn-glycerol 3-phosphate + H2O → laurate + Glycerol 3-phosphate + 2 H+  (cytosol)
   Genes: BTHUR0013_RS23255 or BTHUR0013_RS08785

173. Lysophospholipase L2 (2-acylglycerophosphotidate, n-C14:0) (LPLIPAL2A140), EC 3.1.1.5
   2-tetradecanoyl-sn-glycerol 3-phosphate + H2O → Glycerol 3-phosphate + 2 H+ + tetradecanoate (n-C14:0)  (cytosol)
   Genes: BTHUR0013_RS23255 or BTHUR0013_RS08785

174. Lysophospholipase L2 (2-acylglycerophosphotidate, n-C14:1) (LPLIPAL2A141), EC 3.1.1.5
   2-tetradec-7-enoyl-sn-glycerol 3-phosphate + H2O → Glycerol 3-phosphate + 2 H+ + tetradecenoate (n-C14:1)  (cytosol)
   Genes: BTHUR0013_RS23255 or BTHUR0013_RS08785

175. Lysophospholipase L2 (2-acylglycerophosphotidate, n-C16:0) (LPLIPAL2A160), EC 3.1.1.5
   2-hexadecanoyl-sn-glycerol 3-phosphate + H2O → Glycerol 3-phosphate + 2 H+ + Hexadecanoate (n-C16:0)  (cytosol)
   Genes: BTHUR0013_RS23255 or BTHUR0013_RS08785

176. Lysophospholipase L2 (2-acylglycerophosphotidate, n-C16:1) (LPLIPAL2A161), EC 3.1.1.5
   2-hexadec-9-enoyl-sn-glycerol 3-phosphate + H2O → Glycerol 3-phosphate + 2 H+ + Hexadecenoate (n-C16:1)  (cytosol)
   Genes: BTHUR0013_RS23255 or BTHUR0013_RS08785

177. Lysophospholipase L2 (2-acylglycerophosphotidate, n-C18:0) (LPLIPAL2A180), EC 3.1.1.5
   2-octadecanoyl-sn-glycerol 3-phosphate + H2O → Glycerol 3-phosphate + 2 H+ + octadecanoate (n-C18:0)  (cytosol)
   Genes: BTHUR0013_RS23255 or BTHUR0013_RS08785

178. Lysophospholipase L2 (2-acylglycerophosphotidate, n-C18:1) (LPLIPAL2A181), EC 3.1.1.5
   2-octadec-11-enoyl-sn-glycerol 3-phosphate + H2O → Glycerol 3-phosphate + 2 H+ + octadecenoate (n-C18:1)  (cytosol)
   Genes: BTHUR0013_RS23255 or BTHUR0013_RS08785

179. Lysophospholipase L2 (2-acylglycerophosphoethanolamine, n-C12:0) (LPLIPAL2E120), EC 3.1.1.5
   2-Acyl-sn-glycero-3-phosphoethanolamine (n-C12:0) + H2O → laurate + sn-Glycero-3-phosphoethanolamine + H+  (cytosol)
   Genes: BTHUR0013_RS23255 or BTHUR0013_RS08785

180. Lysophospholipase L2 (2-acylglycerophosphoethanolamine, n-C14:0) (LPLIPAL2E140), EC 3.1.1.5
   2-Acyl-sn-glycero-3-phosphoethanolamine (n-C14:0) + H2O → sn-Glycero-3-phosphoethanolamine + H+ + tetradecanoate (n-C14:0)  (cytosol)
   Genes: BTHUR0013_RS23255 or BTHUR0013_RS08785

181. Lysophospholipase L2 (2-acylglycerophosphoethanolamine, n-C14:1) (LPLIPAL2E141), EC 3.1.1.5
   2-Acyl-sn-glycero-3-phosphoethanolamine (n-C14:1) + H2O → sn-Glycero-3-phosphoethanolamine + H+ + tetradecenoate (n-C14:1)  (cytosol)
   Genes: BTHUR0013_RS23255 or BTHUR0013_RS08785

182. Lysophospholipase L2 (2-acylglycerophosphoethanolamine, n-C16:0) (LPLIPAL2E160), EC 3.1.1.5
   2-Acyl-sn-glycero-3-phosphoethanolamine (n-C16:0) + H2O → sn-Glycero-3-phosphoethanolamine + H+ + Hexadecanoate (n-C16:0)  (cytosol)
   Genes: BTHUR0013_RS23255 or BTHUR0013_RS08785

183. Lysophospholipase L2 (2-acylglycerophosphoethanolamine, n-C16:1) (LPLIPAL2E161), EC 3.1.1.5
   2-Acyl-sn-glycero-3-phosphoethanolamine (n-C16:1) + H2O → sn-Glycero-3-phosphoethanolamine + H+ + Hexadecenoate (n-C16:1)  (cytosol)
   Genes: BTHUR0013_RS23255 or BTHUR0013_RS08785

184. Lysophospholipase L2 (2-acylglycerophosphoethanolamine, n-C18:0) (LPLIPAL2E180), EC 3.1.1.5
   2-Acyl-sn-glycero-3-phosphoethanolamine (n-C18:0) + H2O → sn-Glycero-3-phosphoethanolamine + H+ + octadecanoate (n-C18:0)  (cytosol)
   Genes: BTHUR0013_RS23255 or BTHUR0013_RS08785

185. Lysophospholipase L2 (2-acylglycerophosphoethanolamine, n-C18:1) (LPLIPAL2E181), EC 3.1.1.5
   2-Acyl-sn-glycero-3-phosphoethanolamine (n-C18:1) + H2O → sn-Glycero-3-phosphoethanolamine + H+ + octadecenoate (n-C18:1)  (cytosol)
   Genes: BTHUR0013_RS08785 or BTHUR0013_RS23255

186. Lysophospholipase L2 (2-acylglycerophosphoglycerol, n-C12:0) (LPLIPAL2G120), EC 3.1.1.5
   2-Acyl-sn-glycero-3-phosphoglycerol (n-C12:0) + H2O → laurate + Glycerophosphoglycerol + H+  (cytosol)
   Genes: BTHUR0013_RS23255 or BTHUR0013_RS08785

187. Lysophospholipase L2 (2-acylglycerophosphoglycerol, n-C14:0) (LPLIPAL2G140), EC 3.1.1.5
   2-Acyl-sn-glycero-3-phosphoglycerol (n-C14:0) + H2O → Glycerophosphoglycerol + H+ + tetradecanoate (n-C14:0)  (cytosol)
   Genes: BTHUR0013_RS08785 or BTHUR0013_RS23255

188. Lysophospholipase L2 (2-acylglycerophosphoglycerol, n-C14:1) (LPLIPAL2G141), EC 3.1.1.5
   2-Acyl-sn-glycero-3-phosphoglycerol (n-C14:1) + H2O → Glycerophosphoglycerol + H+ + tetradecenoate (n-C14:1)  (cytosol)
   Genes: BTHUR0013_RS23255 or BTHUR0013_RS08785

189. Lysophospholipase L2 (2-acylglycerophosphoglycerol, n-C16:0) (LPLIPAL2G160), EC 3.1.1.5
   2-Acyl-sn-glycero-3-phosphoglycerol (n-C16:0) + H2O → Glycerophosphoglycerol + H+ + Hexadecanoate (n-C16:0)  (cytosol)
   Genes: BTHUR0013_RS23255 or BTHUR0013_RS08785

190. Lysophospholipase L2 (2-acylglycerophosphoglycerol, n-C16:1) (LPLIPAL2G161), EC 3.1.1.5
   2-Acyl-sn-glycero-3-phosphoglycerol (n-C16:1) + H2O → Glycerophosphoglycerol + H+ + Hexadecenoate (n-C16:1)  (cytosol)
   Genes: BTHUR0013_RS23255 or BTHUR0013_RS08785

191. Lysophospholipase L2 (2-acylglycerophosphoglycerol, n-C18:0) (LPLIPAL2G180), EC 3.1.1.5
   2-Acyl-sn-glycero-3-phosphoglycerol (n-C18:0) + H2O → Glycerophosphoglycerol + H+ + octadecanoate (n-C18:0)  (cytosol)
   Genes: BTHUR0013_RS08785 or BTHUR0013_RS23255

192. Lysophospholipase L2 (2-acylglycerophosphoglycerol, n-C18:1) (LPLIPAL2G181), EC 3.1.1.5
   2-Acyl-sn-glycero-3-phosphoglycerol (n-C18:1) + H2O → Glycerophosphoglycerol + H+ + octadecenoate (n-C18:1)  (cytosol)
   Genes: BTHUR0013_RS23255 or BTHUR0013_RS08785